Organism: Mus musculus
Category: Metabolic

Summary
A triglyceride (TG, triacylglycerol, TAG, or triacylglyceride) is an ester derived from glycerol and three fatty acids. Triglycerides are the main constituents of body fat in humans and other animals, as well as vegetable fat. They are also present in the blood to enable the bidirectional transference of adipose fat and blood glucose from the liver, and are a major component of human skin oils (Wikipedia). De novo biosynthesis of triglycerides is also known as the phosphatidic acid pathway, and it is mainly associated with the liver and adipose tissue. All membrane-localized enzymes are coloured dark green in the image. First, dihydroxyacetone phosphate (or glycerone phosphate) from glycolysis is used by the cytosolic enzyme glycerol-3-phosphate dehydrogenase [NAD(+)] to synthesize sn-glycerol 3-phosphate. Second, the mitochondrial outer membrane enzyme glycerol-3-phosphate acyltransferase esterifies an acyl-group to the sn-1 position of sn-glycerol 3-phosphate to form 1-acyl-sn-glycerol 3-phosphate (lysophosphatidic acid or LPA). The next three steps are localized to the endoplasmic reticulum membrane. The enzyme 1-acyl-sn-glycerol-3-phosphate acyltransferase converts LPA into phosphatidic acid (1,2-diacyl-sn-glycerol 3-phosphate) by esterifying an acyl-group to the sn-2 position of the glycerol backbone. Next, magnesium-dependent phosphatidate phosphatase catalyzes the conversion of phosphatidic acid into diacylglycerol. Last, the enzyme diacylglycerol O-acyltransferase synthesizes triacylglycerol from diacylglycerol and a fatty acyl-CoA.

Reactions
1. NADH + Dihydroxyacetone phosphate + Hydrogen Ion => NAD + Glycerol 3-phosphate; enzyme: Glycerol-3-phosphate dehydrogenase [NAD(+)], cytoplasmic (Gpd1)
2. Pentadecanoyl-CoA + Glycerol 3-phosphate => Coenzyme A + LPA(15:0/0:0); enzyme: Glycerol-3-phosphate acyltransferase 1, mitochondrial (Gpam)
3. Transport: LPA(15:0/0:0) [Mitochondrial Outer Membrane] => LPA(15:0/0:0) [Endoplasmic Reticulum Membrane]
4. LPA(15:0/0:0) + Eicosadienoyl-CoA => Coenzyme A + PA(15:0/20:2(11Z,14Z)); enzyme: 1-acyl-sn-glycerol-3-phosphate acyltransferase beta (Agpat2)
5. Water + PA(15:0/20:2(11Z,14Z)) => DG(15:0/20:2(11Z,14Z)/0:0) + Phosphate; enzyme: Phosphatidate phosphatase LPIN1 (Lpin1)
6. Nervonoyl-CoA + DG(15:0/20:2(11Z,14Z)/0:0) => Coenzyme A + TG(15:0/20:2(11Z,14Z)/24:1(15Z)); enzyme: Diacylglycerol O-acyltransferase 1 (Dgat1)

Linked pathways
Glycolysis via Dihydroxyacetone phosphate

Proteins
Diacylglycerol O-acyltransferase 1 (Dgat1, Q9Z2A7); Glycerol-3-phosphate acyltransferase 1, mitochondrial (Gpam, Q61586); Phosphatidate phosphatase LPIN1 (Lpin1, Q91ZP3); 1-acyl-sn-glycerol-3-phosphate acyltransferase beta (Agpat2, Q8K3K7); Glycerol-3-phosphate dehydrogenase [NAD(+)], cytoplasmic (Gpd1, P13707)

Metabolites
Coenzyme A; DG(15:0/20:2(11Z,14Z)/0:0); Dihydroxyacetone phosphate; Eicosadienoyl-CoA; Glycerol 3-phosphate; Hydrogen Ion; LPA(15:0/0:0); NAD; NADH; Nervonoyl-CoA; PA(15:0/20:2(11Z,14Z)); Pentadecanoyl-CoA; Phosphate; TG(15:0/20:2(11Z,14Z)/24:1(15Z)); Water

Pathway: De Novo Triacylglycerol Biosynthesis TG(15:0/20:2(11Z,14Z)/24:1(15Z)) (SMP0065016, PW066026)